KBase model GCF_001042695.1: genome-scale metabolic model of Scardovia inopinata JCM 12537

The model has 805 reactions, 814 metabolites and 407 genes. Metabolites by compartment: cytosol 751, extracellular space 63.
The model file names no subsystems; reactions are grouped by the subsystem or pathway that their identifiers have in BiGG, VMH, KEGG or MetaCyc, so a group may be only a fragment of its pathway.

Subsystems (reactions, genes):
- Reactions with no subsystem: 189, 142
- Glycerophospholipid metabolism: 70, 8
- Exchange and demand reactions: 65, 0
- Transport: 45, 24
- Purine metabolism: 34, 30
- Pyrimidine metabolism: 21, 21
- Phenylalanine, tyrosine and tryptophan biosynthesis: 18, 13
- Porphyrin and chlorophyll metabolism: 18, 4
- Glycine, serine and threonine metabolism: 13, 10
- Fatty acid elongation: 12, 2
- Transport, Inner Membrane: 12, 29
- Starch and sucrose metabolism: 11, 16
- Fatty acid biosynthesis: 11, 6
- Glycolysis / Gluconeogenesis: 11, 14
- Pentose phosphate pathway: 11, 11
- Ubiquinone and other terpenoid-quinone biosynthesis: 11, 4
- Folate biosynthesis: 10, 3
- Terpenoid backbone biosynthesis: 10, 4
- Alanine, aspartate and glutamate metabolism: 10, 10
- Galactose metabolism: 10, 9
- Cysteine and methionine metabolism: 9, 5
- Histidine metabolism: 9, 1
- Lysine biosynthesis: 9, 5
- Riboflavin metabolism: 9, 1
- Nicotinate and nicotinamide metabolism: 9, 5
- Pantothenate and CoA biosynthesis: 8, 4
- Valine, leucine and isoleucine degradation: 8, 3
- Amino sugar and nucleotide sugar metabolism: 8, 6
- Peptidoglycan biosynthesis: 7, 4
- Alternate Carbon Metabolism: 7, 9
- Thiamine metabolism: 7, 4
- One carbon pool by folate: 7, 4
- Vitamin B6 metabolism: 6, 3
- Inorganic Ion Transport and Metabolism: 6, 10
- Arginine and proline metabolism: 6, 2
- Pentose and glucuronate interconversions: 4, 4
- Oxidative Phosphorylation: 3, 4
- Inositol phosphate metabolism: 3, 2
- Fatty Acid Degradation: 3, 2
- Phenylalanine metabolism: 3, 3
- Carbon fixation in photosynthetic organisms: 3, 3
- Pyruvate metabolism: 3, 5
- Butanoate metabolism: 3, 4
- Propanoate metabolism: 3, 3
- D-Glutamine and D-glutamate metabolism: 3, 3
- Fatty acid synthesis: 3, 0
- Cofactor and Prosthetic Group Biosynthesis: 3, 0
- Glycerolipid metabolism: 2, 3
- Taurine and hypotaurine metabolism: 2, 2
- Streptomycin biosynthesis: 2, 2
- superpathway of chorismate metabolism: 2, 1
- Lysine degradation: 2, 0
- Citric Acid Cycle: 2, 2
- Fructose and mannose metabolism: 2, 2
- Glutathione metabolism: 2, 2
- D-Alanine metabolism: 2, 1
- Transport, extracellular: 2, 1
- long-chain fatty acid activation: 2, 3
- Valine, leucine, and isoleucine metabolism: 2, 1
- beta-Alanine metabolism: 2, 0
- (aminomethyl)phosphonate degradation: 1, 1
- Cysteine Metabolism: 1, 1
- Transport, Vacuolar: 1, 0
- Purine and Pyrimidine Biosynthesis: 1, 3
- glycerol degradation I: 1, 1
- Peptidoglycan Metabolism: 1, 2
- Synthesis and degradation of ketone bodies: 1, 1
- Lipoic acid metabolism: 1, 1
- Methane metabolism: 1, 1
- Nitrogen metabolism: 1, 1
- heterolactic fermentation: 1, 1
- ATP biosynthesis: 1, 5
- enterobacterial common antigen biosynthesis: 1, 1
- aerobic respiration I (cytochrome c): 1, 2
- Glyoxylate and dicarboxylate metabolism: 1, 1
- Benzoate degradation: 1, 1
- Carbon fixation pathways in prokaryotes: 1, 2
- Nucleotide Metabolism: 1, 1
- superpathway of histidine, purine, and pyrimidine biosynthesis: 1, 3
- Respiration: 1, 1
- superpathway of purine nucleotides de novo biosynthesis II: 1, 1
- pentose phosphate pathway (oxidative branch) I: 1, 1
- Fatty acid activation: 1, 3
- Proline Metabolism: 1, 0
- L-isoleucine degradation I: 1, 0
- L-leucine degradation I: 1, 0
- poly(ribitol phosphate) wall teichoic acid biosynthesis I (B. subtilis): 1, 0
- L-lysine biosynthesis I: 1, 0
- Channel-type facilitator: 1, 0
- Teichoic acid biosynthesis: 1, 0
- L-valine degradation I: 1, 0
- Cofactor Metabolism: 1, 0
- Toluene degradation: 1, 0
- Citrate cycle (TCA cycle): 1, 0
- Fatty Acid Metabolism: 1, 0

Biomass reaction GramPositiveBiomass auto biomass: 41.2914 ATP + 0.00793966 NAD + 0.00793966 NADP + 0.00793966 CoA + 0.00793966 FAD + 0.00793966 Pyridoxal phosphate + 0.00793966 S-Adenosyl-L-methionine + 0.261005 L-Glutamate + 0.00793966 Heme + 0.00793966 Mn2+ + 0.409331 Glycine + 0.00793966 Zn2+ + 0.267561 L-Alanine + 0.0424026 GTP + 0.323695 L-Lysine + 0.148326 L-Aspartate + 0.00793966 GSH + 0.00793966 Sulfate + 0.193398 L-Arginine + 0.0261242 CTP + 0.261005 L-Glutamine + 0.216753 L-Serine + 0.00793966 TPP + 0.00793966 Cu2+ + 0.113498 L-Methionine + 0.0282247 UTP + 0.00793966 Ca2+ + 0.0544956 L-Tryptophan + 0.176189 L-Phenylalanine + 41.257 H+ + 0.11104 L-Tyrosine + 0.056954 L-Cysteine + 0.00793966 Tetrahydrofolate + 0.00793966 Cl- + 0.34746 L-Leucine + 0.0138131 dATP + 0.00793966 Putrescine + 0.0819482 L-Histidine + 0.161028 L-Proline + 0.148326 L-Asparagine + 0.00793966 Co2+ + 0.307716 L-Valine + 0.186842 L-Threonine + 0.00793966 Calomide + 0.00793966 10-Formyltetrahydrofolate + 0.00793966 K+ + 0.00793966 Riboflavin + 0.0130607 dGTP + 0.00793966 Mg + 0.00793966 Spermidine + 0.270429 L-Isoleucine + 0.00793966 5-Methyltetrahydrofolate + 0.0130607 dCTP + 0.0138131 TTP + 0.00793966 Siroheme + 0.00180606 Bactoprenyl diphosphate + 0.00793966 Fe2+ + 0.00793966 fe3 + 0.00180606 tcam + 0.00793966 ACP + 0.00793966 2-Demethylmenaquinone 8 + 0.00793966 Menaquinone 8 + 0.00858713 phosphatidylethanolamine dioctadecanoyl + 0.00858713 Phosphatidylglycerol dioctadecanoyl + 0.00793966 Ubiquinone-8 + 0.00180606 Peptidoglycan polymer (n subunits) + 0.00180606 glycerol teichoic acid (n=45), linked, unsubstituted + 0.00180606 glycerol teichoic acid (n=45), linked, D-ala substituted + 0.00180606 glycerol teichoic acid (n=45), linked, glucose substituted + 0.00858713 Diisoheptadecanoylphosphatidylethanolamine + 0.00858713 Dianteisoheptadecanoylphosphatidylethanolamine + 0.00858713 Diisoheptadecanoylphosphatidylglycerol + 0.00858713 Dianteisoheptadecanoylphosphatidylglycerol + 0.00180606 Stearoyllipoteichoic acid (n=24), linked, unsubstituted + 0.00180606 Isoheptadecanoyllipoteichoic acid (n=24), linked, unsubstituted + 0.00180606 Anteisoheptadecanoyllipoteichoic acid (n=24), linked, unsubstituted + 0.00180606 Stearoyllipoteichoic acid (n=24), linked, glucose substituted + 0.00180606 Isoheptadecanoyllipoteichoic acid (n=24), linked, glucose substituted + 0.00180606 Anteisoheptadecanoyllipoteichoic acid (n=24), linked, glucose substituted + 0.00180606 Stearoyllipoteichoic acid (n=24), linked, N-acetyl-D-glucosamine + 0.00180606 Isoheptadecanoyllipoteichoic acid (n=24), linked, N-acetyl-D-glucosamine + 0.00180606 Anteisoheptadecanoyllipoteichoic acid (n=24), linked, N-acetyl-D-glucosamine + 0.00180606 Stearoyllipoteichoic acid (n=24), linked, D-alanine substituted + 0.00180606 Isoheptadecanoyllipoteichoic acid (n=24), linked, D-alanine substituted + 0.00180606 Anteisoheptadecanoyllipoteichoic acid (n=24), linked, D-alanine substituted + 0.00858713 Stearoylcardiolipin (B. subtilis) + 0.00858713 Isoheptadecanoylcardiolipin (B. subtilis) + 0.00858713 Anteisoheptadecanoylcardiolipin (B. subtilis) + Protein biosynthesis + DNA replication + RNA transcription => 45.354 H2O + 41.257 ADP + 41.2491 Phosphate + 0.184894 PPi + 0.00793966 Dimethylbenzimidazole + 0.00793966 Cobinamide + Biomass + 0.00793966 apo-ACP + 0.00722423 Peptidoglycan polymer (n-1 subunits)